One subsystem of MethanosarcinaMazei.mdl (vicru93/Community-scale-metabolic-modelling-in-AD), a genome-scale metabolic model of an organism or community that the file does not name: 8 reactions and 16 genes.
The model file names no subsystems; reactions are grouped by the subsystem or pathway that their identifiers have in BiGG, VMH, KEGG or MetaCyc, so a group may be only a fragment of its pathway.

1. Na+/Proline-L symporter
   L-Proline [extracellular space] + Na+ [extracellular space] <=> L-Proline [cytosol] + Na+ [cytosol]
   Genes: (Methanosarcina_Mazei_REF.CDS.3035 and Methanosarcina_Mazei_REF.CDS.4181_mRNA and Methanosarcina_Mazei_REF.CDS.3035_mRNA and Methanosarcina_Mazei_REF.CDS.4181) or Methanosarcina_Mazei_REF.CDS.4182

2. Na+/glutamate symport
   L-Glutamate [extracellular space] + Na+ [extracellular space] <=> L-Glutamate [cytosol] + Na+ [cytosol]
   Genes: Methanosarcina_Mazei_REF.CDS.3634 and Methanosarcina_Mazei_REF.CDS.1715 and Methanosarcina_Mazei_REF.CDS.3634_mRNA

3. oligopeptide-transporting ATPase, EC 3.6.3.23
   H2O [cytosol] + ATP [cytosol] + Cys-Gly [extracellular space] => ADP [cytosol] + Phosphate [cytosol] + H+ [cytosol] + Cys-Gly [cytosol]
   Genes: Methanosarcina_Mazei_REF.CDS.1718_mRNA and Methanosarcina_Mazei_REF.CDS.1718

4. acetate reversible transport via proton symport, EC 2.A.1.13.-
   Acetate [extracellular space] + H+ [extracellular space] <=> Acetate [cytosol] + H+ [cytosol]
   Genes: Methanosarcina_Mazei_REF.CDS.496 and Methanosarcina_Mazei_REF.CDS.4091_mRNA and Methanosarcina_Mazei_REF.CDS.4091 and Methanosarcina_Mazei_REF.CDS.496_mRNA

5. ATP phosphohydrolase (polar-amino-acid-importing), EC 3.6.3.21, 7.4.2.1
   H2O [cytosol] + ATP [cytosol] + L-Glutamine [extracellular space] => ADP [cytosol] + Phosphate [cytosol] + L-Glutamine [cytosol] + H+ [cytosol]
   Genes: Methanosarcina_Mazei_REF.CDS.3447 and Methanosarcina_Mazei_REF.CDS.3447_mRNA

6. Na+/Propionate symporter (periplasm)
   Propionate [extracellular space] + Na+ [extracellular space] <=> Propionate [cytosol] + Na+ [cytosol]
   Genes: Methanosarcina_Mazei_REF.CDS.4182

7. formate transport in via proton symport
   Formate [extracellular space] + H+ [extracellular space] <=> Formate [cytosol] + H+ [cytosol]

8. (R)-Propane-1,2-diol transport via diffusion (extracellular to periplasm)
   (R)-1,2-Propanediol [cytosol] <=> (R)-1,2-Propanediol [extracellular space]

Genes: Methanosarcina_Mazei_REF.CDS.3035, Methanosarcina_Mazei_REF.CDS.4181_mRNA, Methanosarcina_Mazei_REF.CDS.3035_mRNA, Methanosarcina_Mazei_REF.CDS.4181, Methanosarcina_Mazei_REF.CDS.4182, Methanosarcina_Mazei_REF.CDS.3634, Methanosarcina_Mazei_REF.CDS.1715, Methanosarcina_Mazei_REF.CDS.3634_mRNA, Methanosarcina_Mazei_REF.CDS.1718_mRNA, Methanosarcina_Mazei_REF.CDS.1718, Methanosarcina_Mazei_REF.CDS.496, Methanosarcina_Mazei_REF.CDS.4091_mRNA, Methanosarcina_Mazei_REF.CDS.4091, Methanosarcina_Mazei_REF.CDS.496_mRNA, Methanosarcina_Mazei_REF.CDS.3447, Methanosarcina_Mazei_REF.CDS.3447_mRNA

Subsystem: Transport, Inner Membrane